Streptomycin biosynthesis in Apilactobacillus kunkeei
Subsystem of Lactobacillus kunkeei strain LAla (Tjmoutinho/Lactobacillus), a genome-scale metabolic model of Apilactobacillus kunkeei. It holds 3 reactions and 4 genes.
The model file names no subsystems; reactions are grouped by the subsystem or pathway that their identifiers have in BiGG, VMH, KEGG or MetaCyc, so a group may be only a fragment of its pathway.

reaction | equation | compartment | EC | gene rule | PMID
1D-myo-Inositol 3-phosphate phosphohydrolase | H2O + Inositol 3-phosphate → Phosphate + L-Inositol | cytosol | 3.1.3.25 | 148814_._9_._peg_._875 | -
ATP:streptomycin 6-phosphotransferase | ATP + Streptomycin ⇌ ADP + Streptomycin 6-phosphate | cytosol | 2.7.1.72 | 148814_._9_._peg_._1033 or 148814_._9_._peg_._587 | -
ATP:D-glucose 6-phosphotransferase | ATP + D-Glucose ⇌ ADP + H+ + D-glucose-6-phosphate | cytosol | 2.7.1.1, 2.7.1.2 | 148814_._9_._peg_._731 | -